One subsystem of EMBL GEMs Lactobacillus siliginis DSM 22696, a genome-scale metabolic model of Lactobacillus siliginis DSM 22696: 14 reactions and 9 genes.
The model file names no subsystems; reactions are grouped by the subsystem or pathway that their identifiers have in BiGG, VMH, KEGG or MetaCyc, so a group may be only a fragment of its pathway.

reaction | equation | compartment | EC | gene rule | PMID
3-deoxy-D-arabino-heptulosonate 7-phosphate synthetase | D-Erythrose 4-phosphate + H2O + Phosphoenolpyruvate → 2-Dehydro-3-deoxy-D-arabino-heptonate 7-phosphate + Phosphate | cytosol | 2.5.1.54 | WP_057810529.1 | -
3-dehydroquinate synthase | 2-Dehydro-3-deoxy-D-arabino-heptonate 7-phosphate → 3-Dehydroquinate + Phosphate | cytosol | 4.2.3.4 | WP_057810527.1 | -
3-dehydroquinate dehydratase, irreversible | 3-Dehydroquinate → 3-Dehydroshikimate + H2O | cytosol | 4.2.1.10 | WP_057810535.1 | -
Shikimate dehydrogenase | 3-Dehydroshikimate + H+ + NADPH ⇌ NADP+ + Shikimate | cytosol | 1.1.1.282 | WP_057810531.1 | -
Shikimate kinase | ATP + Shikimate → ADP + H+ + Shikimate 5-phosphate | cytosol | 2.7.1.71 | WP_083483955.1 | -
3-phosphoshikimate 1-carboxyvinyltransferase | Phosphoenolpyruvate + Shikimate 5-phosphate ⇌ 5-O-(1-Carboxyvinyl)-3-phosphoshikimate + Phosphate | cytosol | 2.5.1.19 | WP_057810520.1 | -
Chorismate synthase | 5-O-(1-Carboxyvinyl)-3-phosphoshikimate → Chorismate + Phosphate | cytosol | 4.2.3.5 | WP_057810523.1 | -
Chorismate mutase | Chorismate → Prephenate | cytosol | 5.4.99.5 | WP_057810525.1 or WP_057810529.1 | -
Prephenate dehydrogenase | NAD+ + Prephenate → 3-(4-Hydroxyphenyl)pyruvate + CO2 + NADH | cytosol | 1.3.1.12 | WP_057810518.1 or WP_057810520.1 | -
Tyrosine transaminase | 2-Oxoglutarate + L-Tyrosine ⇌ 3-(4-Hydroxyphenyl)pyruvate + L-Glutamate | cytosol | 2.6.1.1, 2.6.1.5, 2.6.1.57 | - | -
Phenylalanine transaminase | 2-Oxoglutarate + L-Phenylalanine ⇌ L-Glutamate + Phenylpyruvate | cytosol | 2.6.1.9 | - | -
Prephenate dehydratase | H+ + Prephenate → CO2 + H2O + Phenylpyruvate | cytosol | 4.2.1.91 | WP_057810525.1 | -
Quinate dehydrogenase | NAD+ + Quinate ⇌ 3-Dehydroquinate + 2 H+ + NADH | cytosol | 1.1.1.282 | WP_057810531.1 | -
Indole 3 pyruvate decarboxylase | H+ + Indolepyruvate ⇌ CO2 + Indole 3 acetaldehyde | cytosol | 4.1.1.74 | - | -

Genes: WP_057810525.1, WP_057810529.1, WP_057810523.1, WP_057810527.1, WP_057810535.1, WP_057810518.1, WP_057810520.1, WP_057810531.1, WP_083483955.1

Subsystem: Tyrosine, Tryptophan, and Phenylalanine Metabolism